Metabolic pathways - Corynebacterium endometrii (part 1 of 6)
KEGG pathway cee01100
Organism: Corynebacterium endometrii (Prokaryotes > Bacteria > Actinomycetota > Corynebacterium)
Genes are placed on KEGG's reference pathway by orthology. The organism may not use every step.
Class: Pathway map

## Fatty acid biosynthesis, elongation (module M00083, complete in this genome)
1. Acetyl-[acyl-carrier protein] + Malonyl-[acyl-carrier protein] <=> Acetoacetyl-[acp]. Acetyl-[acyl-carrier protein] + Malonyl-[acyl-carrier protein] <=> Acetoacetyl-[acp] + CO2 + Acyl-carrier protein (R04355, EC 2.3.1.-). Catalysed by fatty acid synthase, bacteria type: CENDO_01490, kasB (CENDO_09050).
2. Acetoacetyl-[acp] <=> (3R)-3-Hydroxybutanoyl-[acyl-carrier protein]. (3R)-3-Hydroxybutanoyl-[acyl-carrier protein] + NADP+ <=> Acetoacetyl-[acp] + NADPH + H+ (R04533, EC 1.1.1.100, 2.3.1.-). Catalysed by 3-oxoacyl-[acyl-carrier protein] reductase: fabG2 (CENDO_03180); fatty acid synthase, bacteria type: CENDO_01490, kasB.
3. (3R)-3-Hydroxybutanoyl-[acyl-carrier protein] <=> But-2-enoyl-[acyl-carrier protein]. (3R)-3-Hydroxybutanoyl-[acyl-carrier protein] <=> But-2-enoyl-[acyl-carrier protein] + H2O (R04428, EC 2.3.1.-). Catalysed by fatty acid synthase, bacteria type: CENDO_01490, kasB.
4. But-2-enoyl-[acyl-carrier protein] <=> Butyryl-[acp]. Butyryl-[acp] + NAD+ <=> But-2-enoyl-[acyl-carrier protein] + NADH + H+ (R04429, EC 2.3.1.-). Catalysed by fatty acid synthase, bacteria type: CENDO_01490, kasB.
5. Butyryl-[acp] + Malonyl-[acyl-carrier protein] <=> 3-Oxohexanoyl-[acp]. Butyryl-[acp] + Malonyl-[acyl-carrier protein] <=> 3-Oxohexanoyl-[acp] + CO2 + Acyl-carrier protein (R04952, EC 2.3.1.-). Catalysed by fatty acid synthase, bacteria type: CENDO_01490, kasB.
6. 3-Oxohexanoyl-[acp] <=> (3R)-3-Hydroxyhexanoyl-[acyl-carrier protein]. (3R)-3-Hydroxyhexanoyl-[acyl-carrier protein] + NADP+ <=> 3-Oxohexanoyl-[acp] + NADPH + H+ (R04953, EC 1.1.1.100, 2.3.1.-). Catalysed by 3-oxoacyl-[acyl-carrier protein] reductase: fabG2; fatty acid synthase, bacteria type: CENDO_01490, kasB.
7. (3R)-3-Hydroxyhexanoyl-[acyl-carrier protein] <=> trans-Hex-2-enoyl-[acp]. (3R)-3-Hydroxyhexanoyl-[acyl-carrier protein] <=> trans-Hex-2-enoyl-[acp] + H2O (R04954, EC 2.3.1.-). Catalysed by fatty acid synthase, bacteria type: CENDO_01490, kasB.
8. trans-Hex-2-enoyl-[acp] <=> Hexanoyl-[acp]. Hexanoyl-[acp] + NAD+ <=> trans-Hex-2-enoyl-[acp] + NADH + H+ (R04955, EC 2.3.1.-). Catalysed by fatty acid synthase, bacteria type: CENDO_01490, kasB.
9. Hexanoyl-[acp] + Malonyl-[acyl-carrier protein] <=> 3-Oxooctanoyl-[acp]. Hexanoyl-[acp] + Malonyl-[acyl-carrier protein] <=> 3-Oxooctanoyl-[acp] + CO2 + Acyl-carrier protein (R04957, EC 2.3.1.-). Catalysed by fatty acid synthase, bacteria type: CENDO_01490, kasB.
10. 3-Oxooctanoyl-[acp] <=> (3R)-3-Hydroxyoctanoyl-[acyl-carrier protein]. (3R)-3-Hydroxyoctanoyl-[acyl-carrier protein] + NADP+ <=> 3-Oxooctanoyl-[acp] + NADPH + H+ (R04536, EC 1.1.1.100, 2.3.1.-). Catalysed by 3-oxoacyl-[acyl-carrier protein] reductase: fabG2; fatty acid synthase, bacteria type: CENDO_01490, kasB.
11. (3R)-3-Hydroxyoctanoyl-[acyl-carrier protein] <=> trans-Oct-2-enoyl-[acp]. (3R)-3-Hydroxyoctanoyl-[acyl-carrier protein] <=> trans-Oct-2-enoyl-[acp] + H2O (R04537, EC 2.3.1.-). Catalysed by fatty acid synthase, bacteria type: CENDO_01490, kasB.
12. trans-Oct-2-enoyl-[acp] <=> Octanoyl-[acp]. Octanoyl-[acp] + NAD+ <=> trans-Oct-2-enoyl-[acp] + NADH + H+ (R04958, EC 2.3.1.-). Catalysed by fatty acid synthase, bacteria type: CENDO_01490, kasB.
13. Octanoyl-[acp] + Malonyl-[acyl-carrier protein] <=> 3-Oxodecanoyl-[acp]. Octanoyl-[acp] + Malonyl-[acyl-carrier protein] <=> 3-Oxodecanoyl-[acp] + CO2 + Acyl-carrier protein (R04960, EC 2.3.1.-). Catalysed by fatty acid synthase, bacteria type: CENDO_01490, kasB.
14. 3-Oxodecanoyl-[acp] <=> (3R)-3-Hydroxydecanoyl-[acyl-carrier protein]. (3R)-3-Hydroxydecanoyl-[acyl-carrier protein] + NADP+ <=> 3-Oxodecanoyl-[acp] + NADPH (R04534, EC 1.1.1.100, 2.3.1.-). Catalysed by 3-oxoacyl-[acyl-carrier protein] reductase: fabG2; fatty acid synthase, bacteria type: CENDO_01490, kasB.
15. (3R)-3-Hydroxydecanoyl-[acyl-carrier protein] <=> trans-Dec-2-enoyl-[acp]. (3R)-3-Hydroxydecanoyl-[acyl-carrier protein] <=> trans-Dec-2-enoyl-[acp] + H2O (R04535, EC 2.3.1.-). Catalysed by fatty acid synthase, bacteria type: CENDO_01490, kasB.
16. trans-Dec-2-enoyl-[acp] <=> Decanoyl-[acp]. Decanoyl-[acp] + NAD+ <=> trans-Dec-2-enoyl-[acp] + NADH + H+ (R04961, EC 2.3.1.-). Catalysed by fatty acid synthase, bacteria type: CENDO_01490, kasB.
17. Decanoyl-[acp] + Malonyl-[acyl-carrier protein] <=> 3-Oxododecanoyl-[acp]. Decanoyl-[acp] + Malonyl-[acyl-carrier protein] <=> 3-Oxododecanoyl-[acp] + CO2 + Acyl-carrier protein (R04963, EC 2.3.1.-). Catalysed by fatty acid synthase, bacteria type: CENDO_01490, kasB.
18. 3-Oxododecanoyl-[acp] <=> (3R)-3-Hydroxydodecanoyl-[acyl-carrier protein]. (3R)-3-Hydroxydodecanoyl-[acyl-carrier protein] + NADP+ <=> 3-Oxododecanoyl-[acp] + NADPH + H+ (R04964, EC 1.1.1.100, 2.3.1.-). Catalysed by 3-oxoacyl-[acyl-carrier protein] reductase: fabG2; fatty acid synthase, bacteria type: CENDO_01490, kasB.
19. (3R)-3-Hydroxydodecanoyl-[acyl-carrier protein] <=> trans-Dodec-2-enoyl-[acp]. (3R)-3-Hydroxydodecanoyl-[acyl-carrier protein] <=> trans-Dodec-2-enoyl-[acp] + H2O (R04965, EC 2.3.1.-). Catalysed by fatty acid synthase, bacteria type: CENDO_01490, kasB.
20. trans-Dodec-2-enoyl-[acp] <=> Dodecanoyl-[acyl-carrier protein]. Dodecanoyl-[acyl-carrier protein] + NAD+ <=> trans-Dodec-2-enoyl-[acp] + NADH + H+ (R04724, EC 2.3.1.-). Catalysed by fatty acid synthase, bacteria type: CENDO_01490, kasB.
21. Dodecanoyl-[acyl-carrier protein] + Malonyl-[acyl-carrier protein] <=> 3-Oxotetradecanoyl-[acp]. Dodecanoyl-[acyl-carrier protein] + Malonyl-[acyl-carrier protein] <=> 3-Oxotetradecanoyl-[acp] + CO2 + Acyl-carrier protein (R04726, EC 2.3.1.-). Catalysed by fatty acid synthase, bacteria type: CENDO_01490, kasB.
22. 3-Oxotetradecanoyl-[acp] <=> (3R)-3-Hydroxytetradecanoyl-[acyl-carrier protein]. (3R)-3-Hydroxytetradecanoyl-[acyl-carrier protein] + NADP+ <=> 3-Oxotetradecanoyl-[acp] + NADPH + H+ (R04566, EC 1.1.1.100, 2.3.1.-). Catalysed by 3-oxoacyl-[acyl-carrier protein] reductase: fabG2; fatty acid synthase, bacteria type: CENDO_01490, kasB.
23. (3R)-3-Hydroxytetradecanoyl-[acyl-carrier protein] <=> trans-Tetradec-2-enoyl-[acp]. (3R)-3-Hydroxytetradecanoyl-[acyl-carrier protein] <=> trans-Tetradec-2-enoyl-[acp] + H2O (R04568, EC 2.3.1.-). Catalysed by fatty acid synthase, bacteria type: CENDO_01490, kasB.
24. trans-Tetradec-2-enoyl-[acp] <=> Tetradecanoyl-[acp]. Tetradecanoyl-[acp] + NAD+ <=> trans-Tetradec-2-enoyl-[acp] + NADH + H+ (R04966, EC 2.3.1.-). Catalysed by fatty acid synthase, bacteria type: CENDO_01490, kasB.
25. Tetradecanoyl-[acp] + Malonyl-[acyl-carrier protein] <=> 3-Oxohexadecanoyl-[acp]. Tetradecanoyl-[acp] + Malonyl-[acyl-carrier protein] <=> 3-Oxohexadecanoyl-[acp] + CO2 + Acyl-carrier protein (R04968, EC 2.3.1.-). Catalysed by fatty acid synthase, bacteria type: CENDO_01490, kasB.
26. 3-Oxohexadecanoyl-[acp] <=> (3R)-3-Hydroxypalmitoyl-[acyl-carrier protein]. (3R)-3-Hydroxypalmitoyl-[acyl-carrier protein] + NADP+ <=> 3-Oxohexadecanoyl-[acp] + NADPH + H+ (R04543, EC 1.1.1.100, 2.3.1.-). Catalysed by 3-oxoacyl-[acyl-carrier protein] reductase: fabG2; fatty acid synthase, bacteria type: CENDO_01490, kasB.
27. (3R)-3-Hydroxypalmitoyl-[acyl-carrier protein] <=> trans-Hexadec-2-enoyl-[acp]. (3R)-3-Hydroxypalmitoyl-[acyl-carrier protein] <=> trans-Hexadec-2-enoyl-[acp] + H2O (R04544, EC 2.3.1.-). Catalysed by fatty acid synthase, bacteria type: CENDO_01490, kasB.
28. trans-Hexadec-2-enoyl-[acp] <=> Hexadecanoyl-[acp]. Hexadecanoyl-[acp] + NAD+ <=> trans-Hexadec-2-enoyl-[acp] + NADH + H+ (R04969, EC 2.3.1.-). Catalysed by fatty acid synthase, bacteria type: CENDO_01490, kasB.

## Citrate cycle (TCA cycle, Krebs cycle) (module M00009, complete in this genome)
1. Acetyl-CoA + Oxaloacetate <=> Citrate. Citrate + CoA <=> Acetyl-CoA + H2O + Oxaloacetate (R00351, EC 2.3.3.1, 2.3.3.5). Catalysed by citrate synthase: gltA2 (CENDO_03310); 2-methylcitrate synthase: prpC2 (CENDO_02560).
2. Citrate <=> Isocitrate. Citrate <=> cis-Aconitate + H2O (R01325, EC 4.2.1.3). Catalysed by aconitate hydratase: acn (CENDO_05910). Then: Isocitrate <=> cis-Aconitate + H2O (R01900, EC 4.2.1.3). Catalysed by aconitate hydratase: acn. Alternatively: Citrate <=> Isocitrate (R01324, EC 4.2.1.3). Catalysed by aconitate hydratase: acn.
3. Isocitrate <=> 2-Oxoglutarate. Isocitrate + NADP+ <=> Oxalosuccinate + NADPH + H+ (R01899, EC 1.1.1.42). Catalysed by isocitrate dehydrogenase: icd (CENDO_02455). Then: Oxalosuccinate <=> 2-Oxoglutarate + CO2 (R00268, EC 1.1.1.42). Catalysed by isocitrate dehydrogenase: icd. Alternatively: Isocitrate + NADP+ <=> 2-Oxoglutarate + CO2 + NADPH + H+ (R00267, EC 1.1.1.42). Catalysed by isocitrate dehydrogenase: icd.
4. 2-Oxoglutarate + Enzyme N6-(lipoyl)lysine => [Dihydrolipoyllysine-residue succinyltransferase] S-succinyldihydrolipoyllysine. 2-Oxoglutarate + Thiamin diphosphate <=> 3-Carboxy-1-hydroxypropyl-ThPP + CO2 (R00621, EC 1.2.4.2). Catalysed by multifunctional 2-oxoglutarate metabolism enzyme: odhA (CENDO_04505). Then: 3-Carboxy-1-hydroxypropyl-ThPP + Enzyme N6-(lipoyl)lysine <=> [Dihydrolipoyllysine-residue succinyltransferase] S-succinyldihydrolipoyllysine + Thiamin diphosphate (R03316, EC 1.2.4.2). Catalysed by multifunctional 2-oxoglutarate metabolism enzyme: odhA. Alternatively: 2-Oxoglutarate + Enzyme N6-(lipoyl)lysine <=> [Dihydrolipoyllysine-residue succinyltransferase] S-succinyldihydrolipoyllysine + CO2 (R01700, EC 1.2.4.2). Catalysed by multifunctional 2-oxoglutarate metabolism enzyme: odhA.
5. [Dihydrolipoyllysine-residue succinyltransferase] S-succinyldihydrolipoyllysine => Succinyl-CoA + Enzyme N6-(dihydrolipoyl)lysine. Succinyl-CoA + Enzyme N6-(dihydrolipoyl)lysine <=> CoA + [Dihydrolipoyllysine-residue succinyltransferase] S-succinyldihydrolipoyllysine (R02570, EC 2.3.1.61). Catalysed by multifunctional 2-oxoglutarate metabolism enzyme: odhA.
6. Enzyme N6-(dihydrolipoyl)lysine <=> Enzyme N6-(lipoyl)lysine. Enzyme N6-(dihydrolipoyl)lysine + NAD+ <=> Enzyme N6-(lipoyl)lysine + NADH + H+ (R07618, EC 1.8.1.4). Catalysed by dihydrolipoyl dehydrogenase: lpd (CENDO_01400).
7. Succinyl-CoA <=> Succinate. Succinyl-CoA + Acetate <=> Acetyl-CoA + Succinate (R10343, EC 2.8.3.18). Catalysed by succinyl-CoA:acetate CoA-transferase: cat1 (CENDO_09430).
8. Succinate <=> Fumarate. Quinone + Succinate <=> Hydroquinone + Fumarate (R02164, EC 1.3.5.1). Catalysed by succinate dehydrogenase flavoprotein subunit: frdA (CENDO_01420); succinate dehydrogenase iron-sulfur subunit: frdB (CENDO_01425); succinate dehydrogenase cytochrome b subunit: CENDO_01415.
9. Fumarate <=> (S)-Malate. (S)-Malate <=> Fumarate + H2O (R01082, EC 4.2.1.2). Catalysed by fumarate hydratase, class II: fumC (CENDO_10560).
10. (S)-Malate <=> Oxaloacetate. (S)-Malate + NAD+ <=> Oxaloacetate + NADH + H+ (R00342, EC 1.1.1.37). Catalysed by malate dehydrogenase: mdh (CENDO_08785). Alternatively: (S)-Malate + Quinone <=> Oxaloacetate + Hydroquinone (R00361, EC 1.1.5.4). Catalysed by malate dehydrogenase (quinone): mqo (CENDO_07050).

## Tetrahydrofolate biosynthesis, GTP => THF (module M00126, complete in this genome)
1. GTP <=> Formamidopyrimidine nucleoside triphosphate. GTP + H2O <=> Formamidopyrimidine nucleoside triphosphate (R00428, EC 3.5.4.16). Catalysed by GTP cyclohydrolase IA: folE (CENDO_10010).
2. Formamidopyrimidine nucleoside triphosphate <=> 2,5-Diaminopyrimidine nucleoside triphosphate. Formamidopyrimidine nucleoside triphosphate + H2O <=> 2,5-Diaminopyrimidine nucleoside triphosphate + Formate (R05046, EC 3.5.4.16). Catalysed by GTP cyclohydrolase IA: folE.
3. 2,5-Diaminopyrimidine nucleoside triphosphate <=> 2,5-Diamino-6-(5'-triphosphoryl-3',4'-trihydroxy-2'-oxopentyl)-amino-4-oxopyrimidine (R05048, EC 3.5.4.16). Catalysed by GTP cyclohydrolase IA: folE.
4. 2,5-Diamino-6-(5'-triphosphoryl-3',4'-trihydroxy-2'-oxopentyl)-amino-4-oxopyrimidine <=> 7,8-Dihydroneopterin 3'-triphosphate. 7,8-Dihydroneopterin 3'-triphosphate + H2O <=> 2,5-Diamino-6-(5'-triphosphoryl-3',4'-trihydroxy-2'-oxopentyl)-amino-4-oxopyrimidine (R04639, EC 3.5.4.16). Catalysed by GTP cyclohydrolase IA: folE.
5. 7,8-Dihydroneopterin 3'-triphosphate <=> Dihydroneopterin phosphate. Reaction R04638. No gene is listed for this step.
6. Dihydroneopterin phosphate <=> 7,8-Dihydroneopterin. Reaction R04621. No gene is listed for this step.
- Alternative to steps 5-6: 7,8-Dihydroneopterin 3'-triphosphate <=> 7,8-Dihydroneopterin. 7,8-Dihydroneopterin 3'-triphosphate + 3 H2O <=> 7,8-Dihydroneopterin + 3 Orthophosphate (R04620, EC 3.1.3.1). Catalysed by alkaline phosphatase: phoA (CENDO_00585); alkaline phosphatase D: pld (CENDO_03095).
7. 7,8-Dihydroneopterin <=> 6-(Hydroxymethyl)-7,8-dihydropterin. 7,8-Dihydroneopterin <=> Glycolaldehyde + 6-(Hydroxymethyl)-7,8-dihydropterin (R03504, EC 4.1.2.25). Catalysed by 7,8-dihydroneopterin aldolase/epimerase/oxygenase: folB (CENDO_10000).
8. 6-(Hydroxymethyl)-7,8-dihydropterin <=> 6-Hydroxymethyl-7,8-dihydropterin diphosphate. ATP + 6-(Hydroxymethyl)-7,8-dihydropterin <=> AMP + 6-Hydroxymethyl-7,8-dihydropterin diphosphate (R03503, EC 2.7.6.3). Catalysed by 2-amino-4-hydroxy-6-hydroxymethyldihydropteridine diphosphokinase: folK (CENDO_09995).
9. From the product of step 7: 6-(Hydroxymethyl)-7,8-dihydropterin <=> Dihydropteroate. 6-(Hydroxymethyl)-7,8-dihydropterin + 4-Aminobenzoate <=> Dihydropteroate + H2O (R03066, EC 2.5.1.15). Catalysed by dihydropteroate synthase: folP1 (CENDO_04425), folP2 (CENDO_10005).
10. From the product of step 8: 6-Hydroxymethyl-7,8-dihydropterin diphosphate <=> Dihydropteroate. 6-Hydroxymethyl-7,8-dihydropterin diphosphate + 4-Aminobenzoate <=> Diphosphate + Dihydropteroate (R03067, EC 2.5.1.15). Catalysed by dihydropteroate synthase: folP1, folP2.
11. Dihydropteroate <=> Dihydrofolate. ATP + Dihydropteroate + L-Glutamate <=> ADP + Orthophosphate + Dihydrofolate (R02237, EC 6.3.2.12, 6.3.2.17). Catalysed by dihydrofolate synthase / folylpolyglutamate synthase: fgs (CENDO_08775).
12. Dihydrofolate <=> Tetrahydrofolate. Tetrahydrofolate + NAD+ <=> Dihydrofolate + NADH + H+ (R00936, EC 1.5.1.3). Catalysed by dihydrofolate reductase: folA (CENDO_03555). Alternatively: Tetrahydrofolate + NADP+ <=> Dihydrofolate + NADPH + H+ (R00939, EC 1.5.1.3). Catalysed by dihydrofolate reductase: folA.

## De novo purine biosynthesis, PRPP + glutamine => IMP (module M00048, complete in this genome)
1. 5-Phospho-alpha-D-ribose 1-diphosphate + L-Glutamine <=> 5-Phosphoribosylamine. 5-Phosphoribosylamine + Diphosphate + L-Glutamate <=> L-Glutamine + 5-Phospho-alpha-D-ribose 1-diphosphate + H2O (R01072, EC 2.4.2.14). Catalysed by amidophosphoribosyltransferase: purF (CENDO_09505).
2. 5-Phosphoribosylamine <=> 5'-Phosphoribosylglycinamide. ATP + 5-Phosphoribosylamine + Glycine <=> ADP + Orthophosphate + 5'-Phosphoribosylglycinamide (R04144, EC 6.3.4.13). Catalysed by phosphoribosylamine---glycine ligase: purD (CENDO_09605).
3. 5'-Phosphoribosylglycinamide <=> 5'-Phosphoribosyl-N-formylglycinamide. 10-Formyltetrahydrofolate + 5'-Phosphoribosylglycinamide <=> Tetrahydrofolate + 5'-Phosphoribosyl-N-formylglycinamide (R04325, EC 2.1.2.2). Catalysed by phosphoribosylglycinamide formyltransferase 1: purN (CENDO_03655). Alternatively: Formate + ATP + 5'-Phosphoribosylglycinamide <=> ADP + Orthophosphate + 5'-Phosphoribosyl-N-formylglycinamide (R06974, EC 6.3.1.21). Catalysed by phosphoribosylglycinamide formyltransferase 2: purT (CENDO_10205).
4. 5'-Phosphoribosyl-N-formylglycinamide <=> 2-(Formamido)-N1-(5'-phosphoribosyl)acetamidine. ATP + 5'-Phosphoribosyl-N-formylglycinamide + L-Glutamine + H2O <=> ADP + Orthophosphate + 2-(Formamido)-N1-(5'-phosphoribosyl)acetamidine + L-Glutamate (R04463, EC 6.3.5.3). Catalysed by phosphoribosylformylglycinamidine synthase: purL (CENDO_10860).
5. 2-(Formamido)-N1-(5'-phosphoribosyl)acetamidine <=> Aminoimidazole ribotide. ATP + 2-(Formamido)-N1-(5'-phosphoribosyl)acetamidine <=> ADP + Orthophosphate + Aminoimidazole ribotide (R04208, EC 6.3.3.1). Catalysed by phosphoribosylformylglycinamidine cyclo-ligase: purM (CENDO_09500).
6. Aminoimidazole ribotide <=> 5-Carboxyamino-1-(5-phospho-D-ribosyl)imidazole. ATP + Aminoimidazole ribotide + HCO3- <=> ADP + Orthophosphate + 5-Carboxyamino-1-(5-phospho-D-ribosyl)imidazole (R07404, EC 6.3.4.18). Catalysed by 5-(carboxyamino)imidazole ribonucleotide synthase: purK (CENDO_02670).
7. 5-Carboxyamino-1-(5-phospho-D-ribosyl)imidazole <=> 1-(5-Phospho-D-ribosyl)-5-amino-4-imidazolecarboxylate (R07405, EC 5.4.99.18). Catalysed by 5-(carboxyamino)imidazole ribonucleotide mutase: purE (CENDO_02675).
8. 1-(5-Phospho-D-ribosyl)-5-amino-4-imidazolecarboxylate <=> 1-(5'-Phosphoribosyl)-5-amino-4-(N-succinocarboxamide)-imidazole. ATP + 1-(5-Phospho-D-ribosyl)-5-amino-4-imidazolecarboxylate + L-Aspartate <=> ADP + Orthophosphate + 1-(5'-Phosphoribosyl)-5-amino-4-(N-succinocarboxamide)-imidazole (R04591, EC 6.3.2.6). Catalysed by phosphoribosylaminoimidazole-succinocarboxamide synthase: purC (CENDO_09570).
9. 1-(5'-Phosphoribosyl)-5-amino-4-(N-succinocarboxamide)-imidazole <=> 1-(5'-Phosphoribosyl)-5-amino-4-imidazolecarboxamide. 1-(5'-Phosphoribosyl)-5-amino-4-(N-succinocarboxamide)-imidazole <=> Fumarate + 1-(5'-Phosphoribosyl)-5-amino-4-imidazolecarboxamide (R04559, EC 4.3.2.2). Catalysed by adenylosuccinate lyase: purB (CENDO_09585).
10. 1-(5'-Phosphoribosyl)-5-amino-4-imidazolecarboxamide <=> 1-(5'-Phosphoribosyl)-5-formamido-4-imidazolecarboxamide. 10-Formyltetrahydrofolate + 1-(5'-Phosphoribosyl)-5-amino-4-imidazolecarboxamide <=> Tetrahydrofolate + 1-(5'-Phosphoribosyl)-5-formamido-4-imidazolecarboxamide (R04560, EC 2.1.2.3). Catalysed by phosphoribosylaminoimidazolecarboxamide formyltransferase / IMP cyclohydrolase: purH (CENDO_03660).
11. 1-(5'-Phosphoribosyl)-5-formamido-4-imidazolecarboxamide <=> IMP. IMP + H2O <=> 1-(5'-Phosphoribosyl)-5-formamido-4-imidazolecarboxamide (R01127, EC 3.5.4.10). Catalysed by phosphoribosylaminoimidazolecarboxamide formyltransferase / IMP cyclohydrolase: purH.

## Pentose phosphate pathway (Pentose phosphate cycle) (module M00004, complete in this genome)
1. beta-D-Glucose 6-phosphate <=> D-Glucono-1,5-lactone 6-phosphate. beta-D-Glucose 6-phosphate + NADP+ <=> D-Glucono-1,5-lactone 6-phosphate + NADPH + H+ (R02736, EC 1.1.1.363, 1.1.1.49). Catalysed by glucose-6-phosphate 1-dehydrogenase: zwf (CENDO_06020). Alternatively: beta-D-Glucose 6-phosphate + NAD+ <=> D-Glucono-1,5-lactone 6-phosphate + NADH + H+ (R10907, EC 1.1.1.363). Catalysed by glucose-6-phosphate 1-dehydrogenase: zwf.
2. D-Glucono-1,5-lactone 6-phosphate <=> 6-Phospho-D-gluconate. D-Glucono-1,5-lactone 6-phosphate + H2O <=> 6-Phospho-D-gluconate (R02035, EC 3.1.1.31). Catalysed by 6-phosphogluconolactonase: pgl (CENDO_06030).
3. 6-Phospho-D-gluconate <=> D-Ribulose 5-phosphate. 6-Phospho-D-gluconate + NADP+ <=> D-Ribulose 5-phosphate + CO2 + NADPH + H+ (R01528, EC 1.1.1.44). Catalysed by 6-phosphogluconate dehydrogenase: gndA (CENDO_05655). Alternatively: 6-Phospho-D-gluconate + NAD+ <=> D-Ribulose 5-phosphate + CO2 + NADH + H+ (R10221, EC 1.1.1.343). Catalysed by 6-phosphogluconate dehydrogenase: gndA.
4. D-Ribulose 5-phosphate <=> D-Xylulose 5-phosphate (R01529, EC 5.1.3.1). Catalysed by ribulose-phosphate 3-epimerase: rpe (CENDO_06105).
5. From the product of step 3: D-Ribulose 5-phosphate <=> D-Ribose 5-phosphate. D-Ribose 5-phosphate <=> D-Ribulose 5-phosphate (R01056, EC 5.3.1.6). Catalysed by ribose 5-phosphate isomerase B: rpiB (CENDO_08875).
6. D-Ribose 5-phosphate + D-Xylulose 5-phosphate <=> Sedoheptulose 7-phosphate + D-Glyceraldehyde 3-phosphate. Sedoheptulose 7-phosphate + D-Glyceraldehyde 3-phosphate <=> D-Ribose 5-phosphate + D-Xylulose 5-phosphate (R01641, EC 2.2.1.1). Catalysed by transketolase: tkt (CENDO_06010).
7. Sedoheptulose 7-phosphate + D-Glyceraldehyde 3-phosphate <=> D-Erythrose 4-phosphate + D-Fructose 6-phosphate (R08575, EC 2.2.1.2). Catalysed by transaldolase: tal (CENDO_06015).
8. D-Erythrose 4-phosphate + D-Xylulose 5-phosphate <=> D-Fructose 6-phosphate + D-Glyceraldehyde 3-phosphate. D-Fructose 6-phosphate + D-Glyceraldehyde 3-phosphate <=> D-Erythrose 4-phosphate + D-Xylulose 5-phosphate (R01067, EC 2.2.1.1). Catalysed by transketolase: tkt.
9. D-Fructose 6-phosphate <=> alpha-D-Glucose 6-phosphate. alpha-D-Glucose 6-phosphate <=> D-Fructose 6-phosphate (R13199, EC 5.3.1.9). Catalysed by glucose-6-phosphate isomerase: pgi (CENDO_03600).
10. alpha-D-Glucose 6-phosphate <=> beta-D-Glucose 6-phosphate (R02739, EC 5.3.1.9). Catalysed by glucose-6-phosphate isomerase: pgi.

## Valine/isoleucine biosynthesis, pyruvate => valine / 2-oxobutanoate => isoleucine (module M00019, complete in this genome)
1. Pyruvate <=> (S)-2-Acetolactate. (S)-2-Acetolactate + CO2 <=> 2 Pyruvate (R00226, EC 2.2.1.6). Catalysed by acetolactate synthase I/II/III large subunit: ilvB (CENDO_05050); acetolactate synthase I/III small subunit: ilvH (CENDO_05055).
2. (S)-2-Acetolactate <=> 3-Hydroxy-3-methyl-2-oxobutanoic acid (R05071, EC 1.1.1.86). Catalysed by ketol-acid reductoisomerase: ilvC (CENDO_05060).
3. 3-Hydroxy-3-methyl-2-oxobutanoic acid => (R)-2,3-Dihydroxy-3-methylbutanoate. (R)-2,3-Dihydroxy-3-methylbutanoate + NADP+ <=> 3-Hydroxy-3-methyl-2-oxobutanoic acid + NADPH + H+ (R04440, EC 1.1.1.86). Catalysed by ketol-acid reductoisomerase: ilvC.
- Alternative to steps 2-3: (S)-2-Acetolactate => (R)-2,3-Dihydroxy-3-methylbutanoate. (R)-2,3-Dihydroxy-3-methylbutanoate + NADP+ <=> (S)-2-Acetolactate + NADPH + H+ (R04439, EC 1.1.1.86). Catalysed by ketol-acid reductoisomerase: ilvC.
4. (R)-2,3-Dihydroxy-3-methylbutanoate <=> 3-Methyl-2-oxobutanoic acid. (R)-2,3-Dihydroxy-3-methylbutanoate <=> 3-Methyl-2-oxobutanoic acid + H2O (R04441, EC 4.2.1.9). Catalysed by dihydroxy-acid dehydratase: ilvD (CENDO_05040).
5. 3-Methyl-2-oxobutanoic acid <=> L-Valine. L-Valine + 2-Oxoglutarate <=> 3-Methyl-2-oxobutanoic acid + L-Glutamate (R01214, EC 2.6.1.42). Catalysed by branched-chain amino acid aminotransferase: ilvE1 (CENDO_07825).
6. New starting compound: 2-Oxobutanoate <=> (S)-2-Aceto-2-hydroxybutanoate. Pyruvate + 2-Oxobutanoate <=> (S)-2-Aceto-2-hydroxybutanoate + CO2 (R08648, EC 2.2.1.6). Catalysed by acetolactate synthase I/II/III large subunit: ilvB; acetolactate synthase I/III small subunit: ilvH.
7. (S)-2-Aceto-2-hydroxybutanoate <=> (R)-3-Hydroxy-3-methyl-2-oxopentanoate (R05069, EC 1.1.1.86). Catalysed by ketol-acid reductoisomerase: ilvC.
8. (R)-3-Hydroxy-3-methyl-2-oxopentanoate => (R)-2,3-Dihydroxy-3-methylpentanoate. (R)-2,3-Dihydroxy-3-methylpentanoate + NADP+ <=> (R)-3-Hydroxy-3-methyl-2-oxopentanoate + NADPH + H+ (R05068, EC 1.1.1.86). Catalysed by ketol-acid reductoisomerase: ilvC.
9. (R)-2,3-Dihydroxy-3-methylpentanoate <=> (S)-3-Methyl-2-oxopentanoic acid. (R)-2,3-Dihydroxy-3-methylpentanoate <=> (S)-3-Methyl-2-oxopentanoic acid + H2O (R05070, EC 4.2.1.9). Catalysed by dihydroxy-acid dehydratase: ilvD.
10. (S)-3-Methyl-2-oxopentanoic acid <=> L-Isoleucine. L-Isoleucine + 2-Oxoglutarate <=> (S)-3-Methyl-2-oxopentanoic acid + L-Glutamate (R02199, EC 2.6.1.42). Catalysed by branched-chain amino acid aminotransferase: ilvE1.

## Glycolysis (Embden-Meyerhof pathway), glucose => pyruvate (module M00001, complete in this genome)
1. alpha-D-Glucose <=> alpha-D-Glucose 6-phosphate. ATP + alpha-D-Glucose <=> ADP + alpha-D-Glucose 6-phosphate (R01786, EC 2.7.1.2). Catalysed by glucokinase: glcK (CENDO_06720), glkA (CENDO_07745). Alternatively: Polyphosphate + alpha-D-Glucose <=> Polyphosphate + alpha-D-Glucose 6-phosphate (R02189, EC 2.7.1.63). Catalysed by polyphosphate glucokinase: ppgK (CENDO_06535).
2. alpha-D-Glucose 6-phosphate <=> D-Fructose 6-phosphate. Reaction R13199 (pgi), as in step 9 of module M00004.
3. D-Fructose 6-phosphate <=> D-Fructose 1,6-bisphosphate. ATP + D-Fructose 6-phosphate <=> ADP + D-Fructose 1,6-bisphosphate (R00756, EC 2.7.1.11). Catalysed by ATP-dependent phosphofructokinase / diphosphate-dependent phosphofructokinase: pfkA (CENDO_04965).
4. D-Fructose 1,6-bisphosphate <=> Glycerone phosphate + D-Glyceraldehyde 3-phosphate (R01068, EC 4.1.2.13). Catalysed by fructose-bisphosphate aldolase, class II: fba (CENDO_10265).
5. Glycerone phosphate <=> D-Glyceraldehyde 3-phosphate. D-Glyceraldehyde 3-phosphate <=> Glycerone phosphate (R01015, EC 5.3.1.1). Catalysed by triosephosphate isomerase (TIM): tpiA (CENDO_06040).
6. D-Glyceraldehyde 3-phosphate <=> 3-Phospho-D-glyceroyl phosphate. D-Glyceraldehyde 3-phosphate + Orthophosphate + NAD+ <=> 3-Phospho-D-glyceroyl phosphate + NADH + H+ (R01061, EC 1.2.1.12). Catalysed by glyceraldehyde 3-phosphate dehydrogenase (phosphorylating): gap1 (CENDO_03955), gap2 (CENDO_06050).
7. 3-Phospho-D-glyceroyl phosphate <=> 3-Phospho-D-glycerate. ATP + 3-Phospho-D-glycerate <=> ADP + 3-Phospho-D-glyceroyl phosphate (R01512, EC 2.7.2.3). Catalysed by phosphoglycerate kinase: pgk (CENDO_06045).
8. 3-Phospho-D-glycerate <=> 2-Phospho-D-glycerate. 2-Phospho-D-glycerate <=> 3-Phospho-D-glycerate (R01518, EC 5.4.2.11). Catalysed by 2,3-bisphosphoglycerate-dependent phosphoglycerate mutase: gpmA (CENDO_01510).
9. 2-Phospho-D-glycerate <=> Phosphoenolpyruvate. 2-Phospho-D-glycerate <=> Phosphoenolpyruvate + H2O (R00658, EC 4.2.1.11). Catalysed by enolase 1/2/3: eno (CENDO_04045).
10. Phosphoenolpyruvate <=> Pyruvate. ATP + Pyruvate <=> ADP + Phosphoenolpyruvate (R00200, EC 2.7.1.40). Catalysed by pyruvate kinase: pyk (CENDO_07370).

## Histidine biosynthesis, PRPP => histidine (module M00026, complete in this genome)
1. 5-Phospho-alpha-D-ribose 1-diphosphate <=> 1-(5-Phospho-D-ribosyl)-ATP. 1-(5-Phospho-D-ribosyl)-ATP + Diphosphate <=> ATP + 5-Phospho-alpha-D-ribose 1-diphosphate (R01071, EC 2.4.2.17). Catalysed by ATP phosphoribosyltransferase: hisG (CENDO_05815).
2. 1-(5-Phospho-D-ribosyl)-ATP <=> Phosphoribosyl-AMP. 1-(5-Phospho-D-ribosyl)-ATP + H2O <=> Phosphoribosyl-AMP + Diphosphate (R04035, EC 3.6.1.31). Catalysed by phosphoribosyl-ATP pyrophosphohydrolase: hisE (CENDO_05820).
3. Phosphoribosyl-AMP <=> 5-(5-Phospho-D-ribosylaminoformimino)-1-(5-phosphoribosyl)-imidazole-4-carboxamide. Phosphoribosyl-AMP + H2O <=> 5-(5-Phospho-D-ribosylaminoformimino)-1-(5-phosphoribosyl)-imidazole-4-carboxamide (R04037, EC 3.5.4.19). Catalysed by phosphoribosyl-AMP cyclohydrolase: CENDO_07390.
4. 5-(5-Phospho-D-ribosylaminoformimino)-1-(5-phosphoribosyl)-imidazole-4-carboxamide <=> N-(5'-Phospho-D-1'-ribulosylformimino)-5-amino-1-(5''-phospho-D-ribosyl)-4-imidazolecarboxamide (R04640, EC 5.3.1.16). Catalysed by phosphoribosyl isomerase A: hisA (CENDO_07405).
5. N-(5'-Phospho-D-1'-ribulosylformimino)-5-amino-1-(5''-phospho-D-ribosyl)-4-imidazolecarboxamide <=> D-erythro-1-(Imidazol-4-yl)glycerol 3-phosphate. N-(5'-Phospho-D-1'-ribulosylformimino)-5-amino-1-(5''-phospho-D-ribosyl)-4-imidazolecarboxamide + L-Glutamine <=> D-erythro-1-(Imidazol-4-yl)glycerol 3-phosphate + 1-(5'-Phosphoribosyl)-5-amino-4-imidazolecarboxamide + L-Glutamate (R04558, EC 4.3.2.10). Catalysed by imidazole glycerol-phosphate synthase subunit HisF: hisF (CENDO_07395); imidazole glycerol-phosphate synthase subunit HisH: hisH (CENDO_07410).
6. D-erythro-1-(Imidazol-4-yl)glycerol 3-phosphate <=> 3-(Imidazol-4-yl)-2-oxopropyl phosphate. D-erythro-1-(Imidazol-4-yl)glycerol 3-phosphate <=> 3-(Imidazol-4-yl)-2-oxopropyl phosphate + H2O (R03457, EC 4.2.1.19). Catalysed by imidazoleglycerol-phosphate dehydratase: hisB (CENDO_07425).
7. 3-(Imidazol-4-yl)-2-oxopropyl phosphate <=> L-Histidinol phosphate. L-Histidinol phosphate + 2-Oxoglutarate <=> 3-(Imidazol-4-yl)-2-oxopropyl phosphate + L-Glutamate (R03243, EC 2.6.1.9). Catalysed by histidinol-phosphate aminotransferase: pat (CENDO_00825), hisC (CENDO_07430).
8. L-Histidinol phosphate <=> L-Histidinol. L-Histidinol phosphate + H2O <=> L-Histidinol + Orthophosphate (R03013, EC 3.1.3.15). Catalysed by histidinol-phosphatase: hisN (CENDO_03110).
